Alternate Carbon and Nitrogen source, Amines and Polyamines Metabolism in an organism or community that the file does not name
Subsystem of SRR9220693.asm1 (Gibbons-Lab/2021_microbiome_course_data), a genome-scale metabolic model of an organism or community that the file does not name. It holds 11 reactions and 2 genes.
The model file names no subsystems; reactions are grouped by the subsystem or pathway that their identifiers have in BiGG, VMH, KEGG or MetaCyc, so a group may be only a fragment of its pathway.

- Betaine aldehyde + H2O + Nicotinamide adenine dinucleotide phosphate => Glycine betaine + 2 H+ + Nicotinamide adenine dinucleotide phosphate - reduced in the cytosol. Betaine-aldehyde dehydrogenase (EC 1.2.1.8), no gene assigned.
- Glycine betaine + H2O + O2 => N,N-Dimethylglycine + Formaldehyde + Hydrogen peroxide in the cytosol. Glycine betaine demethylase, encoded by k141_5_53.
- N,N-Dimethylglycine + H2O + Nicotinamide adenine dinucleotide <=> Formaldehyde + H+ + Nicotinamide adenine dinucleotide - reduced + Sarcosine in the cytosol. Dimethylglycine dehydrogenase, no gene assigned.
- Creatine cytosol + H2O => Sarcosine + Urea in the cytosol. Creatinase, no gene assigned.
- L-Carnitine + Nicotinamide adenine dinucleotide => 3 dehydrocarnitine + H+ + Nicotinamide adenine dinucleotide - reduced in the cytosol. Carnitine 3 dehydrogenase, no gene assigned.
- 3 dehydrocarnitine + Succinyl-CoA => 3 dehydrocarnitine coenzyme A + Succinate in the cytosol. 3 oxoacid CoA transferase  Succinyl CoA dehydrocarnitine, no gene assigned.
- Coenzyme A + 3 dehydrocarnitine coenzyme A <=> Acetyl-CoA + Glycine betaine coenzyme A in the cytosol. Glycine betaine CoA C acetyltransferase, no gene assigned.
- Glycine betaine coenzyme A + H2O => Coenzyme A + Glycine betaine + H+ in the cytosol. Glycine betaine CoA thioesterase, no gene assigned.
- Creatinine + H2O + H+ => N Methylhydantoin + Ammonium in the cytosol. Creatinine iminohydrolase, encoded by k141_22_119.
- ATP + 2 H2O + N Methylhydantoin => N Carbamoylsarcosine + ADP + 2 H+ + Phosphate in the cytosol. N methylhydantoinase  ATP hydrolysing, no gene assigned.
- N Carbamoylsarcosine + H2O + 2 H+ => CO2 + Ammonium + Sarcosine in the cytosol. N carbamoylsarcosine amidohydrolase, no gene assigned.